NT5076 (franciscozorrilla/melanie_screen_GEMs): Threonine and Lysine Metabolism
Organism: an organism or community that the file does not name
13 reactions and 15 genes.
The model file names no subsystems; reactions are grouped by the subsystem or pathway that their identifiers have in BiGG, VMH, KEGG or MetaCyc, so a group may be only a fragment of its pathway.

1. Aspartate kinase, EC 2.7.2.4
   L-Aspartate + ATP <=> 4-Phospho-L-aspartate + ADP  (cytosol)
   Genes: NZ_AAXA02000009_1_141 or NZ_AAXA02000013_1_151

2. L-allo-threonine dehydrogenase, EC 1.1.1.381
   L-Allo-threonine + NADP+ <=> L-2-Amino-3-oxobutanoate + H+ + NADPH  (cytosol)
   Genes: NZ_AAXA02000013_1_169

3. Homoserine dehydrogenase (NADPH), EC 1.1.1.3
   L-Homoserine + NADP+ <=> L-Aspartate 4-semialdehyde + H+ + NADPH  (cytosol)
   Genes: NZ_AAXA02000009_1_142 or NZ_AAXA02000010_1_76

4. Dihydrodipicolinate synthase
   L-Aspartate 4-semialdehyde + Pyruvate => 2,3-Dihydrodipicolinate + H+ + 2 H2O  (cytosol)
   Genes: NZ_AAXA02000009_1_149

5. Dihydrodipicolinate reductase (NADPH), EC 1.3.1.26
   2,3-Dihydrodipicolinate + H+ + NADPH => NADP+ + 2,3,4,5-Tetrahydrodipicolinate  (cytosol)
   Genes: NZ_AAXA02000009_1_148

6. Tetrahydrodipicolinate succinylase, EC 2.3.1.117
   H2O + Succinyl-CoA + 2,3,4,5-Tetrahydrodipicolinate => CoA + N-Succinyl-2-L-amino-6-oxoheptanedioate  (cytosol)

7. Succinyldiaminopimelate transaminase, EC 2.6.1.17
   2-Oxoglutarate + N-Succinyl-LL-2,6-diaminoheptanedioate <=> L-Glutamate + N-Succinyl-2-L-amino-6-oxoheptanedioate  (cytosol)
   Genes: NZ_AAXA02000015_1_299

8. Homoserine kinase, EC 2.7.1.39
   ATP + L-Homoserine => ADP + H+ + O-Phospho-L-homoserine  (cytosol)

9. Threonine synthase, EC 4.2.3.1
   H2O + O-Phospho-L-homoserine => Phosphate + L-Threonine  (cytosol)
   Genes: NZ_AAXA02000015_1_175

10. Succinyl-diaminopimelate desuccinylase, EC 3.5.1.18
   H2O + N-Succinyl-LL-2,6-diaminoheptanedioate => LL-2,6-Diaminoheptanedioate + Succinate  (cytosol)
   Genes: NZ_AAXA02000011_1_107

11. Diaminopimelate epimerase, EC 5.1.1.7
   LL-2,6-Diaminoheptanedioate <=> Meso-2,6-Diaminoheptanedioate  (cytosol)
   Genes: NZ_AAXA02000006_1_38 or NZ_AAXA02000015_1_335

12. Diaminopimelate decarboxylase, EC 4.1.1.20
   Meso-2,6-Diaminoheptanedioate + H+ => CO2 + L-Lysine  (cytosol)
   Genes: NZ_AAXA02000005_1_47 or NZ_AAXA02000013_1_26

13. Lysine decarboxylase, EC 4.1.1.18
   H+ + L-Lysine => 1,5-Diaminopentane + CO2  (cytosol)
   Genes: NZ_AAXA02000015_1_593